One subsystem of AGORA2 Streptococcus agalactiae CCUG 44186, a genome-scale metabolic model of Streptococcus agalactiae CCUG 44186, version 2.01: 460 reactions and 128 genes (part 3 of 3).

302. Sodium Proton Antiporter (H:Na Is 1:1)
   H+ [extracellular space] + Sodium [cytosol] ⇌ H+ [cytosol] + Sodium [extracellular space]
   Genes: (SAG0074_RS117645 or SAG0074_RS115085) or (unknown gene and (SAG0074_RS115085 or SAG0074_RS117645))

303. Transport of Ammonium ion, EC 3.2.1.18
   Ammonium [extracellular space] ⇌ Ammonium [cytosol]

304. Glucuronate transport in via proton symport Nisoldipine (M5) Glucuronide
   H+ [extracellular space] + Nisoldipine (M5) Glucuronide [extracellular space] → H+ [cytosol] + Nisoldipine (M5) Glucuronide [cytosol]

305. beta-glucuronidase reaction product export Nisoldipine (M5)
   Nisoldipine (M5) [cytosol] → Nisoldipine (M5) [extracellular space]

306. Glucuronate transport in via proton symport Norverapamil Glucuronide
   H+ [extracellular space] + Norverapamil Glucuronide [extracellular space] → H+ [cytosol] + Norverapamil Glucuronide [cytosol]

307. beta-glucuronidase reaction product export Norverapamil
   Norverapamil [cytosol] → Norverapamil [extracellular space]

308. Glucuronate transport in via proton symport N-Hydroxylated Phenacetin Glucuronide
   N-Hydroxylated Phenacetin Glucuronide [extracellular space] + H+ [extracellular space] → N-Hydroxylated Phenacetin Glucuronide [cytosol] + H+ [cytosol]

309. beta-glucuronidase reaction product export N-Hydroxylated Phenacetin
   N-Hydroxylated Phenacetin [cytosol] → N-Hydroxylated Phenacetin [extracellular space]

310. O2 transport in via diffusion
   O2 [extracellular space] → O2 [cytosol]

311. Glucuronate transport in via proton symport O-Desmethylepigalantamine Glucuronide
   H+ [extracellular space] + O-Desmethylepigalantamine Glucuronide [extracellular space] → H+ [cytosol] + O-Desmethylepigalantamine Glucuronide [cytosol]

312. beta-glucuronidase reaction product export O-Desmethylepigalantamine
   O-Desmethylepigalantamine [cytosol] → O-Desmethylepigalantamine [extracellular space]

313. Glucuronate transport in via proton symport O-Desmethylgalantamine Glucuronide
   H+ [extracellular space] + O-Desmethylgalantamine Glucuronide [extracellular space] → H+ [cytosol] + O-Desmethylgalantamine Glucuronide [cytosol]

314. beta-glucuronidase reaction product export O-Desmethylgalantamine
   O-Desmethylgalantamine [cytosol] → O-Desmethylgalantamine [extracellular space]

315. Glucuronate transport in via proton symport Etravarine Monohydroxylated Glucuronide (M7)
   H+ [extracellular space] + Etravarine Monohydroxylated Glucuronide (M7) [extracellular space] → H+ [cytosol] + Etravarine Monohydroxylated Glucuronide (M7) [cytosol]

316. beta-glucuronidase reaction product export Etravarine Monohydroxylated (M1  M2  M3)
   Etravarine Monohydroxylated (M1, M2, M3) [cytosol] → Etravarine Monohydroxylated (M1, M2, M3) [extracellular space]

317. Glucuronate transport in via proton symport Phenobarbital O-Glucuronide
   H+ [extracellular space] + Phenobarbital O-Glucuronide [extracellular space] → H+ [cytosol] + Phenobarbital O-Glucuronide [cytosol]

318. beta-glucuronidase reaction product export P-Hydroxyphenobarbital
   P-Hydroxyphenobarbital [cytosol] → P-Hydroxyphenobarbital [extracellular space]

319. L-phenylalanine reversible transport via proton symport
   H+ [extracellular space] + L-phenylalanine [extracellular space] ⇌ H+ [cytosol] + L-phenylalanine [cytosol]

320. Glucuronate transport in via proton symport 3-(3-Hydroxyphenyl)Propionate Glucuronide
   H+ [extracellular space] + 3-(3-Hydroxyphenyl)Propionate Glucuronide [extracellular space] → H+ [cytosol] + 3-(3-Hydroxyphenyl)Propionate Glucuronide [cytosol]

321. beta-glucuronidase reaction product export 3-(3-hydroxyphenyl)propionate
   p-hydroxyphenylpropionic acid [cytosol] → p-hydroxyphenylpropionic acid [extracellular space]

322. Glucuronate transport in via proton symport Phenacetin Glucuronide
   H+ [extracellular space] + Phenacetin Glucuronide [extracellular space] → H+ [cytosol] + Phenacetin Glucuronide [cytosol]

323. phosphate transport via ABC system, EC 3.6.3.27
   ATP [cytosol] + H2O [cytosol] + phosphate [extracellular space] → ADP [cytosol] + H+ [cytosol] + 2 phosphate [cytosol]
   Genes: (SAG0074_RS113020 or SAG0074_RS117525) and (SAG0074_RS117535 or SAG0074_RS117530 or SAG0074_RS113015) and (SAG0074_RS117520 or SAG0074_RS113025) and (SAG0074_RS113030 or SAG0074_RS117515)

324. Pantothenate transport via ECF transporter
   ATP [cytosol] + H2O [cytosol] + (R)-Pantothenate [extracellular space] → ADP [cytosol] + H+ [cytosol] + phosphate [cytosol] + (R)-Pantothenate [cytosol]

325. Glucuronate transport in via proton symport Probenecid Acyl Beta-D-Glucuronide
   H+ [extracellular space] + Probenecid Acyl Beta-D-Glucuronide [extracellular space] → H+ [cytosol] + Probenecid Acyl Beta-D-Glucuronide [cytosol]

326. beta-glucuronidase reaction product export Probenecid
   Probenecid [cytosol] → Probenecid [extracellular space]

327. Glucuronate transport in via proton symport Prontosil Glucuronide
   H+ [extracellular space] + Prontosil Glucuronide [extracellular space] → H+ [cytosol] + Prontosil Glucuronide [cytosol]

328. beta-glucuronidase reaction product export Prontosil
   Prontosil [cytosol] → Prontosil [extracellular space]

329. Glucuronate transport in via proton symport Propranolol Glucuronide
   H+ [extracellular space] + Propranolol Glucuronide [extracellular space] → H+ [cytosol] + Propranolol Glucuronide [cytosol]

330. beta-glucuronidase reaction product export Propranolol
   Propranolol [cytosol] → Propranolol [extracellular space]

331. L-proline transport via ABC system
   ATP [cytosol] + H2O [cytosol] + L-proline [extracellular space] → ADP [cytosol] + H+ [cytosol] + phosphate [cytosol] + L-proline [cytosol]
   Genes: SAG0074_RS118305 or SAG0074_RS0110985

332. Glucuronate transport in via proton symport Paroxetine Mii Glucuronide
   H+ [extracellular space] + Paroxetine Mii Glucuronide [extracellular space] → H+ [cytosol] + Paroxetine Mii Glucuronide [cytosol]

333. beta-glucuronidase reaction product export Paroxetine Mii
   Paroxetine Mii [cytosol] → Paroxetine Mii [extracellular space]

334. Glucuronate transport in via proton symport Paroxetine Mi Glucuronide
   H+ [extracellular space] + Paroxetine Mi Glucuronide [extracellular space] → H+ [cytosol] + Paroxetine Mi Glucuronide [cytosol]

335. beta-glucuronidase reaction product export Paroxetine Mi
   Paroxetine Mi [cytosol] → Paroxetine Mi [extracellular space]

336. Putrescine-ABC transport, EC 3.6.3.31
   ATP [cytosol] + H2O [cytosol] + Putrescine [extracellular space] → ADP [cytosol] + H+ [cytosol] + phosphate [cytosol] + Putrescine [cytosol]
   Genes: unknown gene and SAG0074_RS117015 and SAG0074_RS117005 and SAG0074_RS117010 and unknown genes and SAG0074_RS117020

337. Glucuronate transport in via proton symport pitavastatin-glucuronide
   H+ [extracellular space] + pitavastatin-glucuronide [extracellular space] → H+ [cytosol] + pitavastatin-glucuronide [cytosol]

338. beta-glucuronidase reaction product export pitavastatin
   pitavastatin [cytosol] → pitavastatin [extracellular space]

339. Glucuronate transport in via proton symport pravastatin glucuronide
   H+ [extracellular space] + pravastatin glucuronide [extracellular space] → H+ [cytosol] + pravastatin glucuronide [cytosol]

340. beta-glucuronidase reaction product export pravastatin
   pravastatin [cytosol] → pravastatin [extracellular space]

341. Ubiquinone-8 uptake via ABC transporter
   ATP [cytosol] + H2O [cytosol] + Ubiquinone-8 [extracellular space] → ADP [cytosol] + H+ [cytosol] + phosphate [cytosol] + Ubiquinone-8 [cytosol]

342. Glucuronate transport in via proton symport Lactam N-Glucuronide Of R406
   H+ [extracellular space] + Lactam N-Glucuronide Of R406 [extracellular space] → H+ [cytosol] + Lactam N-Glucuronide Of R406 [cytosol]

343. beta-glucuronidase reaction product export R406
   R406 [cytosol] → R406 [extracellular space]

344. Glucuronate transport in via proton symport Glucuronide R529
   H+ [extracellular space] + Glucuronide R529 [extracellular space] → H+ [cytosol] + Glucuronide R529 [cytosol]

345. beta-glucuronidase reaction product export R529
   R529 [cytosol] → R529 [extracellular space]

346. beta-glucuronidase reaction product export regorafenib
   Regorafenib [cytosol] → Regorafenib [extracellular space]

347. Glucuronate transport in via proton symport Repaglinide Acyl-Beta-D-Glucuronide
   H+ [extracellular space] + Repaglinide Acyl-Beta-D-Glucuronide [extracellular space] → H+ [cytosol] + Repaglinide Acyl-Beta-D-Glucuronide [cytosol]

348. beta-glucuronidase reaction product export Repaglinide
   Repaglinide [cytosol] → Repaglinide [extracellular space]

349. riboflavin transport in via proton symport reversible
   H+ [extracellular space] + Riboflavin [extracellular space] ⇌ H+ [cytosol] + Riboflavin [cytosol]
   Genes: SAG0074_RS116470

350. Glucuronate transport in via proton symport SKF 104557 Carbamyl Glucuronide
   H+ [extracellular space] + SKF 104557 Carbamyl Glucuronide [extracellular space] → H+ [cytosol] + SKF 104557 Carbamyl Glucuronide [cytosol]

351. beta-glucuronidase reaction product export SKF 104557  (N-Despropyl Ropinirole)
   SKF 104557 (N-Despropyl Ropinirole) [cytosol] → SKF 104557 (N-Despropyl Ropinirole) [extracellular space]

352. Glucuronate transport in via proton symport SKF 96990 Glucuronide
   H+ [extracellular space] + SKF 96990 Glucuronide [extracellular space] → H+ [cytosol] + SKF 96990 Glucuronide [cytosol]

353. beta-glucuronidase reaction product export SKF 96990
   SKF 96990 [cytosol] → SKF 96990 [extracellular space]

354. Glucuronate transport in via proton symport SKF 89124 Glucuronide
   H+ [extracellular space] + SKF 89124 Glucuronide [extracellular space] → H+ [cytosol] + SKF 89124 Glucuronide [cytosol]

355. beta-glucuronidase reaction product export Hydroxy Ropinirole
   Hydroxy Ropinirole [cytosol] → Hydroxy Ropinirole [extracellular space]

356. Glucuronate transport in via proton symport rosuvastatin-glucuronide
   H+ [extracellular space] + rosuvastatin-glucuronide [extracellular space] → H+ [cytosol] + rosuvastatin-glucuronide [cytosol]

357. beta-glucuronidase reaction product export rosuvastatin
   rosuvastatin [cytosol] → rosuvastatin [extracellular space]

358. Glucuronate transport in via proton symport R-6-Hydroxywarfarin Glucuronate
   R-6-Hydroxywarfarin Glucuronate [extracellular space] + H+ [extracellular space] → R-6-Hydroxywarfarin Glucuronate [cytosol] + H+ [cytosol]

359. beta-glucuronidase reaction product export R-6-Hydroxywarfarin
   R-6-Hydroxywarfarin [cytosol] → R-6-Hydroxywarfarin [extracellular space]

360. Glucuronate transport in via proton symport R-7-Hydroxy Warfarin Glucuronate
   R-7-Hydroxy Warfarin Glucuronate [extracellular space] + H+ [extracellular space] → R-7-Hydroxy Warfarin Glucuronate [cytosol] + H+ [cytosol]

361. beta-glucuronidase reaction product export R-7-Hydroxywarfarin
   R-7-Hydroxywarfarin [cytosol] → R-7-Hydroxywarfarin [extracellular space]

362. Glucuronate transport in via proton symport R-8-Hydroxywarfarin Glucuronate
   R-8-Hydroxywarfarin Glucuronate [extracellular space] + H+ [extracellular space] → R-8-Hydroxywarfarin Glucuronate [cytosol] + H+ [cytosol]

363. beta-glucuronidase reaction product export R-8-Hydroxywarfarin
   R-8-Hydroxywarfarin [cytosol] → R-8-Hydroxywarfarin [extracellular space]

364. salicin transport via PEP:Pyr PTS
   Phosphoenolpyruvate [cytosol] + Salicin [extracellular space] → Pyruvate [cytosol] + Salicin 6-phosphate [cytosol]
   Genes: SAG0074_RS120880 and SAG0074_RS120725 and SAG0074_RS120725 and unknown gene and SAG0074_RS120725

365. D sorbitol transport via PEPPyr PTS
   Phosphoenolpyruvate [cytosol] + D-glucitol [extracellular space] → Pyruvate [cytosol] + D-Sorbitol 6-phosphate [cytosol]
   Genes: SAG0074_RS120880 and unknown genes

366. beta-glucuronidase reaction product export Sb-611855 (Intermediate Of M3)
   Sb-611855 (Intermediate Of M3) [cytosol] → Sb-611855 (Intermediate Of M3) [extracellular space]

367. beta-glucuronidase reaction product export Sb_Y (Intermediate Of M4)
   Sb_Y (Intermediate Of M4) [cytosol] → Sb_Y (Intermediate Of M4) [extracellular space]

368. Glucuronate transport in via proton symport SCH 488128
   H+ [extracellular space] + SCH 488128 [extracellular space] → H+ [cytosol] + SCH 488128 [cytosol]

369. Glucuronate transport in via proton symport SCH 57871 Glucuronide
   H+ [extracellular space] + SCH 57871 Glucuronide [extracellular space] → H+ [cytosol] + SCH 57871 Glucuronide [cytosol]

370. beta-glucuronidase reaction product export SCH 57871
   SCH 57871 [cytosol] → SCH 57871 [extracellular space]

371. L-serine reversible transport via proton symport
   H+ [extracellular space] + L-serine [extracellular space] ⇌ H+ [cytosol] + L-serine [cytosol]

372. Glucuronate transport in via proton symport Nw 1689 Acyl Glucuronide
   H+ [extracellular space] + Nw 1689 Acyl Glucuronide [extracellular space] → H+ [cytosol] + Nw 1689 Acyl Glucuronide [cytosol]

373. beta-glucuronidase reaction product export Nw 1689 (N-Dealkylated Safinamide)
   Nw 1689 (N-Dealkylated Safinamide) [cytosol] → Nw 1689 (N-Dealkylated Safinamide) [extracellular space]

374. Glucuronate transport in via proton symport Sulfathiazole Glucuronide
   H+ [extracellular space] + Sulfathiazole Glucuronide [extracellular space] → H+ [cytosol] + Sulfathiazole Glucuronide [cytosol]

375. beta-glucuronidase reaction product export Sulfathiazole
   Sulfathiazole [cytosol] → Sulfathiazole [extracellular space]

376. Glucuronate transport in via proton symport simvastatin-acyl-glucuronide
   H+ [extracellular space] + simvastatin-acyl-glucuronide [extracellular space] → H+ [cytosol] + simvastatin-acyl-glucuronide [cytosol]

377. Glucuronate transport in via proton symport 2-Sulfamoylacetylphenol Glucuronide
   H+ [extracellular space] + 2-Sulfamoylacetylphenol Glucuronide [extracellular space] → H+ [cytosol] + 2-Sulfamoylacetylphenol Glucuronide [cytosol]

378. beta-glucuronidase reaction product export 2-Sulfamoylacetylphenol
   2-Sulfamoylacetylphenol [cytosol] → 2-Sulfamoylacetylphenol [extracellular space]

379. beta-glucuronidase reaction product export simvastatin dihydroxy acid form
   simvastatin dihydroxy acid form [cytosol] → simvastatin dihydroxy acid form [extracellular space]

380. Glucuronate transport in via proton symport SN38 glucuronide
   H+ [extracellular space] + SN38 glucuronide [extracellular space] → H+ [cytosol] + SN38 glucuronide [cytosol]

381. beta-glucuronidase reaction product export SN-38 (active metabolite of irinotecan)
   SN-38 [cytosol] → SN-38 [extracellular space]

382. sulfate transport in via proton symport
   H+ [extracellular space] + sulfate [extracellular space] ⇌ H+ [cytosol] + sulfate [cytosol]

383. spermidine transport via ABC system, EC 3.6.3.31
   ATP [cytosol] + H2O [cytosol] + Spermidine [extracellular space] → ADP [cytosol] + H+ [cytosol] + phosphate [cytosol] + Spermidine [cytosol]
   Genes: unknown gene and SAG0074_RS117010 and unknown genes and SAG0074_RS117020 and SAG0074_RS117015 and SAG0074_RS117005

384. Glucuronate transport in via proton symport Sulfinpyrazone Glucuronide
   H+ [extracellular space] + Sulfinpyrazone Glucuronide [extracellular space] → H+ [cytosol] + Sulfinpyrazone Glucuronide [cytosol]

385. Glucuronate transport in via proton symport Sulfinpyrazone Sulfone Glucuronide
   H+ [extracellular space] + Sulfinpyrazone Sulfone Glucuronide [extracellular space] → H+ [cytosol] + Sulfinpyrazone Sulfone Glucuronide [cytosol]

386. beta-glucuronidase reaction product export Sulfinpyrazone Sulfone
   Sulfinpyrazone Sulfone [cytosol] → Sulfinpyrazone Sulfone [extracellular space]

387. beta-glucuronidase reaction product export Sulfinpyrazone
   Sulfinpyrazone [cytosol] → Sulfinpyrazone [extracellular space]

388. Glucuronate transport in via proton symport Sitagliptin M3 (Ether Glucuronide Conjugate Of A Hydroxylated Derivative)
   H+ [extracellular space] + Sitagliptin M3 (Ether Glucuronide Conjugate Of A Hydroxylated Derivative) [extracellular space] → H+ [cytosol] + Sitagliptin M3 (Ether Glucuronide Conjugate Of A Hydroxylated Derivative) [cytosol]

389. Glucuronate transport in via proton symport Sitagliptin M4 (N-Carbomyl Glucuronide Conjugate)
   H+ [extracellular space] + Sitagliptin M4 (N-Carbomyl Glucuronide Conjugate) [extracellular space] → H+ [cytosol] + Sitagliptin M4 (N-Carbomyl Glucuronide Conjugate) [cytosol]

390. beta-glucuronidase reaction product export Sitagliptin
   Sitagliptin [cytosol] → Sitagliptin [extracellular space]

391. Succinate transport via diffusion
   Succinate [cytosol] ⇌ Succinate [extracellular space]

392. sucrose transport via PEP:Pyr PTS, EC 2.7.1.69
   Phosphoenolpyruvate [cytosol] + Sucrose [extracellular space] → Pyruvate [cytosol] + Sucrose 6-phosphate [cytosol]
   Genes: SAG0074_RS119080 and unknown gene and SAG0074_RS119080 and SAG0074_RS120880

393. Glucuronate transport in via proton symport S-4-Hydroxywarfarin Glucuronate
   S-4-Hydroxywarfarin Glucuronate [extracellular space] + H+ [extracellular space] → S-4-Hydroxywarfarin Glucuronate [cytosol] + H+ [cytosol]

394. beta-glucuronidase reaction product export S-4-Hydroxywarfarin
   S-4-Hydroxywarfarin [cytosol] → S-4-Hydroxywarfarin [extracellular space]

395. Glucuronate transport in via proton symport S-6-Hydroxywarfarin Glucuronate
   S-6-Hydroxywarfarin Glucuronate [extracellular space] + H+ [extracellular space] → S-6-Hydroxywarfarin Glucuronate [cytosol] + H+ [cytosol]

396. beta-glucuronidase reaction product export S-6-Hydroxywarfarin
   S-6-Hydroxywarfarin [cytosol] → S-6-Hydroxywarfarin [extracellular space]

397. Glucuronate transport in via proton symport N-(2-Methyl-3-Chlorophenyl)-Anthranilic Acid
   H+ [extracellular space] + N-(2-Methyl-3-Chlorophenyl)-Anthranilic Acid [extracellular space] → H+ [cytosol] + N-(2-Methyl-3-Chlorophenyl)-Anthranilic Acid [cytosol]

398. Glucuronate transport in via proton symport Troglitazone Glucuronide
   H+ [extracellular space] + Troglitazone Glucuronide [extracellular space] → H+ [cytosol] + Troglitazone Glucuronide [cytosol]

399. beta-glucuronidase reaction product export Troglitazone
   Troglitazone [cytosol] → Troglitazone [extracellular space]

400. thiamine transport via ABC system
   ATP [cytosol] + H2O [cytosol] + Thiamin [extracellular space] → ADP [cytosol] + H+ [cytosol] + phosphate [cytosol] + Thiamin [cytosol]
   Genes: 1105266.3.125.peg

401. L-threonine reversible transport via proton symport
   H+ [extracellular space] + L-threonine [extracellular space] ⇌ H+ [cytosol] + L-threonine [cytosol]

402. beta-glucuronidase reaction product export thiomethyl-sulphoxide-conjugate-acetaminophen
   thiomethyl-sulphoxide-conjugate-acetaminophen [cytosol] → thiomethyl-sulphoxide-conjugate-acetaminophen [extracellular space]

403. beta-glucuronidase reaction product export Tolfenamic Acid 1A
   Tolfenamic Acid 1A [cytosol] → Tolfenamic Acid 1A [extracellular space]

404. beta-glucuronidase reaction product export Tolfenamic Acid 1B
   Tolfenamic Acid 1B [cytosol] → Tolfenamic Acid 1B [extracellular space]

405. beta-glucuronidase reaction product export Tolfenamic Acid 1X
   Tolfenamic Acid 1X [cytosol] → Tolfenamic Acid 1X [extracellular space]

406. beta-glucuronidase reaction product export Tolfenamic Acid 2A
   Tolfenamic Acid 2A [cytosol] → Tolfenamic Acid 2A [extracellular space]

407. beta-glucuronidase reaction product export Tolfenamic Acid 2
   Tolfenamic Acid 2 [cytosol] → Tolfenamic Acid 2 [extracellular space]

408. beta-glucuronidase reaction product export Tolfenamic Acid 3
   Tolfenamic Acid 3 [cytosol] → Tolfenamic Acid 3 [extracellular space]

409. beta-glucuronidase reaction product export Tolfenamic Acid 4
   Tolfenamic Acid 4 [cytosol] → Tolfenamic Acid 4 [extracellular space]

410. Glucuronate transport in via proton symport N-(2-Hydroxymethyl-3-Chlorophenyl)-Anthranilic Acid
   H+ [extracellular space] + N-(2-Hydroxymethyl-3-Chlorophenyl)-Anthranilic Acid [extracellular space] → H+ [cytosol] + N-(2-Hydroxymethyl-3-Chlorophenyl)-Anthranilic Acid [cytosol]

411. Glucuronate transport in via proton symport N-(2-Hydroxymethyl-3-Chloro-4-Hydroxyphenyl)-Anthranilic Acid
   H+ [extracellular space] + N-(2-Hydroxymethyl-3-Chloro-4-Hydroxyphenyl)-Anthranilic Acid [extracellular space] → H+ [cytosol] + N-(2-Hydroxymethyl-3-Chloro-4-Hydroxyphenyl)-Anthranilic Acid [cytosol]

412. Glucuronate transport in via proton symport N-(2-Formyl-3-Chlorophenyl) Anthranilic Acid
   H+ [extracellular space] + N-(2-Formyl-3-Chlorophenyl) Anthranilic Acid [extracellular space] → H+ [cytosol] + N-(2-Formyl-3-Chlorophenyl) Anthranilic Acid [cytosol]

413. Glucuronate transport in via proton symport Tolfenamic Acid M4A
   H+ [extracellular space] + Tolfenamic Acid M4A [extracellular space] → H+ [cytosol] + Tolfenamic Acid M4A [cytosol]

414. Glucuronate transport in via proton symport N-(2-Methyl-3- Chloro-4-Hydroxyphenyl)-Anthranilic Acid
   H+ [extracellular space] + N-(2-Methyl-3- Chloro-4-Hydroxyphenyl)-Anthranilic Acid [extracellular space] → H+ [cytosol] + N-(2-Methyl-3- Chloro-4-Hydroxyphenyl)-Anthranilic Acid [cytosol]

415. Glucuronate transport in via proton symport Tolfenamic Acid M5A
   H+ [extracellular space] + Tolfenamic Acid M5A [extracellular space] → H+ [cytosol] + Tolfenamic Acid M5A [cytosol]

416. Glucuronate transport in via proton symport Tolfenamic Acid M5B
   H+ [extracellular space] + Tolfenamic Acid M5B [extracellular space] → H+ [cytosol] + Tolfenamic Acid M5B [cytosol]

417. Glucuronate transport in via proton symport N-(2-Carboxy-3-Chlorophenyl)-Anthranilic Acid
   H+ [extracellular space] + N-(2-Carboxy-3-Chlorophenyl)-Anthranilic Acid [extracellular space] → H+ [cytosol] + N-(2-Carboxy-3-Chlorophenyl)-Anthranilic Acid [cytosol]

418. Glucuronate transport in via proton symport N-(2-Methyl-3-Chloro-4-Metoxyphenyl)-Anthranilic Acid
   H+ [extracellular space] + N-(2-Methyl-3-Chloro-4-Metoxyphenyl)-Anthranilic Acid [extracellular space] → H+ [cytosol] + N-(2-Methyl-3-Chloro-4-Metoxyphenyl)-Anthranilic Acid [cytosol]

419. beta-glucuronidase reaction product export Tolfenamic Acid
   Tolfenamic Acid [cytosol] → Tolfenamic Acid [extracellular space]

420. Glucuronate transport in via proton symport Telmisartan Glucuronide
   H+ [extracellular space] + Telmisartan Glucuronide [extracellular space] → H+ [cytosol] + Telmisartan Glucuronide [cytosol]

421. beta-glucuronidase reaction product export Telmisartan
   Telmisartan [cytosol] → Telmisartan [extracellular space]

422. beta-glucuronidase reaction product export thiomethyl-conjugate-acetaminophen
   thiomethyl-conjugate-acetaminophen [cytosol] → thiomethyl-conjugate-acetaminophen [extracellular space]

423. Glucuronate transport in via proton symport Tolcapone N-Acetyl Amino Glucuronide
   H+ [extracellular space] + Tolcapone N-Acetyl Amino Glucuronide [extracellular space] → H+ [cytosol] + Tolcapone N-Acetyl Amino Glucuronide [cytosol]

424. beta-glucuronidase reaction product export Tolcapone N-Acetyl Amino Metabolite
   Tolcapone N-Acetyl Amino Metabolite [cytosol] → Tolcapone N-Acetyl Amino Metabolite [extracellular space]

425. Glucuronate transport in via proton symport Tolcapone Amine Glucuronide
   H+ [extracellular space] + Tolcapone Amine Glucuronide [extracellular space] → H+ [cytosol] + Tolcapone Amine Glucuronide [cytosol]

426. beta-glucuronidase reaction product export Tolcapone Amine Derivative
   Tolcapone Amine Derivative [cytosol] → Tolcapone Amine Derivative [extracellular space]

427. Glucuronate transport in via proton symport Tolcapone 3-Beta-D-Glucuronide
   H+ [extracellular space] + Tolcapone 3-Beta-D-Glucuronide [extracellular space] → H+ [cytosol] + Tolcapone 3-Beta-D-Glucuronide [cytosol]

428. beta-glucuronidase reaction product export Tolcapone?è
   Tolcapone [cytosol] → Tolcapone [extracellular space]

429. beta-glucuronidase reaction product export Tempol Hydroxylamine
   Tempol Hydroxylamine [cytosol] → Tempol Hydroxylamine [extracellular space]

430. Glucuronate transport in via proton symport Tempol 1-O-Glucuronide And 4-O-Glucoside
   H+ [extracellular space] + Tempol 1-O-Glucuronide And 4-O-Glucoside [extracellular space] → H+ [cytosol] + Tempol 1-O-Glucuronide And 4-O-Glucoside [cytosol]

431. Glucuronate transport in via proton symport Tempol 4-O-Glucuronide
   H+ [extracellular space] + Tempol 4-O-Glucuronide [extracellular space] → H+ [cytosol] + Tempol 4-O-Glucuronide [cytosol]

432. beta-glucuronidase reaction product export Tempol 4-O-Glucoside
   Tempol 4-O-Glucoside [cytosol] → Tempol 4-O-Glucoside [extracellular space]

433. trehalose transport via PEP:Pyr PTS, EC 2.7.1.69
   Phosphoenolpyruvate [cytosol] + Trehalose [extracellular space] → Pyruvate [cytosol] + alpha,alpha-Trehalose 6-phosphate [cytosol]
   Genes: SAG0074_RS112090 and unknown gene and SAG0074_RS120880 and SAG0074_RS112090

434. L-tryptophan reversible transport via proton symport
   H+ [extracellular space] + L-tryptophan [extracellular space] ⇌ H+ [cytosol] + L-tryptophan [cytosol]

435. Glucuronate transport in via proton symport thiomethyl-sulphoxide-acetaminophen-glucuronide
   H+ [extracellular space] + thiomethyl-sulphoxide-acetaminophen-glucuronide [extracellular space] → H+ [cytosol] + thiomethyl-sulphoxide-acetaminophen-glucuronide [cytosol]

436. L-tyrosine reversible transport via proton symport
   H+ [extracellular space] + L-tyrosine [extracellular space] ⇌ H+ [cytosol] + L-tyrosine [cytosol]

437. uracil transport in via proton symport
   H+ [extracellular space] + uracil [extracellular space] → H+ [cytosol] + uracil [cytosol]
   Genes: SAG0074_RS116865

438. L-valine transport via ABC system
   ATP [cytosol] + H2O [cytosol] + L-valine [extracellular space] → ADP [cytosol] + H+ [cytosol] + phosphate [cytosol] + L-valine [cytosol]
   Genes: 1105266.3.387_24.peg or 1105266.3.388_25.peg or 1105266.3.389_26.peg or 1105266.3.390_23.peg or 1105266.3.391_22.peg

439. L-valine reversible transport via proton symport
   H+ [extracellular space] + L-valine [extracellular space] ⇌ H+ [cytosol] + L-valine [cytosol]
   Genes: SAG0074_RS113970 or SAG0074_RS119355

440. L-Valine Transport in via Sodium Symport
   Sodium [extracellular space] + L-valine [extracellular space] → Sodium [cytosol] + L-valine [cytosol]
   Genes: 1105266.3.442_27.peg

441. xanthine transport in via proton symport
   H+ [extracellular space] + Xanthine [extracellular space] → H+ [cytosol] + Xanthine [cytosol]
   Genes: 1105266.3.913.peg

442. Major Facilitator(MFS) TCDB:2.A.1.14.6
   Chloride [extracellular space] ⇌ Chloride [cytosol]
   Genes: SAG0074_RS120300 or SAG0074_RS111345

443. Transport of 1,4-Dihydroxy-2-naphthoate, hypothetical reaction
   1,4-Dihydroxy-2-naphthoate [extracellular space] ⇌ 1,4-Dihydroxy-2-naphthoate [cytosol]

444. cadmium transport out via antiport, reversible
   Cadmium [cytosol] + H+ [extracellular space] + potassium [extracellular space] ⇌ Cadmium [extracellular space] + H+ [cytosol] + potassium [cytosol]
   Genes: SAG0074_RS116085

445. potassium transport via uniport reversible (facilitated diffusion)
   potassium [extracellular space] ⇌ potassium [cytosol]

446. potassium proton antiporter irreversible
   H+ [extracellular space] + potassium [cytosol] → H+ [cytosol] + potassium [extracellular space]
   Genes: (SAG0074_RS119570 or SAG0074_RS119385) or (SAG0074_RS119575 or SAG0074_RS119380)

447. Zinc transport out via antiport
   H+ [extracellular space] + potassium [extracellular space] + Zinc [cytosol] ⇌ H+ [cytosol] + potassium [cytosol] + Zinc [extracellular space]
   Genes: SAG0074_RS116085

448. zinc transport via ABC system, EC 3.6.3.5
   ATP [cytosol] + H2O [cytosol] + Zinc [extracellular space] → ADP [cytosol] + H+ [cytosol] + phosphate [cytosol] + Zinc [cytosol]
   Genes: SAG0074_RS112240 and SAG0074_RS112235 and unknown gene

449. Copper transport via ABC system, EC 3.6.3.4
   ATP [cytosol] + Cu2+ [extracellular space] + H2O [cytosol] → ADP [cytosol] + Cu2+ [cytosol] + H+ [cytosol] + phosphate [cytosol]
   Genes: SAG0074_RS111760

450. Copper export via ATPase, EC 3.6.3, 3.6.3.4
   ATP [cytosol] + Cu2+ [cytosol] + H2O [cytosol] → ADP [cytosol] + Cu2+ [extracellular space] + H+ [cytosol] + phosphate [cytosol]
   Genes: SAG0074_RS111760

451. Glucuronate transport in via proton symport Hesperetin 3-O-Glucuronide (Aglycone Of Hesperidin)
   H+ [extracellular space] + Hesperetin 3-O-Glucuronide (Aglycone Of Hesperidin) [extracellular space] → H+ [cytosol] + Hesperetin 3-O-Glucuronide (Aglycone Of Hesperidin) [cytosol]

452. beta-glucuronidase reaction product export Hesperetin 3-O-Glucuronide (Aglycone Of Hesperidin)
   Hesperetin 3-O-Glucuronide (Aglycone Of Hesperidin) [cytosol] → Hesperetin 3-O-Glucuronide (Aglycone Of Hesperidin) [extracellular space]

453. Glucuronate transport in via proton symport Hesperetin 7-O-Glucuronide (Aglycone Of Hesperidin)
   H+ [extracellular space] + Hesperetin 7-O-Glucuronide (Aglycone Of Hesperidin) [extracellular space] → H+ [cytosol] + Hesperetin 7-O-Glucuronide (Aglycone Of Hesperidin) [cytosol]

454. beta-glucuronidase reaction product export Hesperetin 7-O-Glucuronide (Aglycone Of Hesperidin)
   Hesperetin 7-O-Glucuronide (Aglycone Of Hesperidin) [cytosol] → Hesperetin 7-O-Glucuronide (Aglycone Of Hesperidin) [extracellular space]

455. magnesium transport via ABC system, EC 3.6.3.2
   ATP [cytosol] + H2O [cytosol] + magnesium [extracellular space] → ADP [cytosol] + H+ [cytosol] + magnesium [cytosol] + phosphate [cytosol]

456. magnesium transport in/out via permease (no H+)
   magnesium [cytosol] ⇌ magnesium [extracellular space]
   Genes: (QOR44_RS04195 or WP_000812120.1) or (SAG0074_RS119005 or SAG0074_RS0110860 or SAG0074_RS113805)

457. D-ribose transport out via ABC system
   ATP [cytosol] + H2O [cytosol] + D-ribose [cytosol] → ADP [cytosol] + H+ [cytosol] + phosphate [cytosol] + D-ribose [extracellular space]
   Genes: SAG0074_RS119660 and SAG0074_RS119650 and SAG0074_RS119645 and SAG0074_RS119655

458. D-ribose transport via ABC system, EC 3.6.3.17
   ATP [cytosol] + H2O [cytosol] + D-ribose [extracellular space] → ADP [cytosol] + H+ [cytosol] + phosphate [cytosol] + D-ribose [cytosol]
   Genes: SAG0074_RS119650 and SAG0074_RS119655 and SAG0074_RS119645 and SAG0074_RS119660

459. Glucuronate transport in via proton symport N-(2-Methyl-3-Chloro-5-Hydroxyphenyl)-Anthranilic Acid
   H+ [extracellular space] + N-(2-Methyl-3-Chloro-5-Hydroxyphenyl)-Anthranilic Acid [extracellular space] → H+ [cytosol] + N-(2-Methyl-3-Chloro-5-Hydroxyphenyl)-Anthranilic Acid [cytosol]

460. beta-glucuronidase reaction product export N-(2-Methyl-3-Chloro-5-Hydroxyphenyl)-Anthranilic Acid
   N-(2-Methyl-3-Chloro-5-Hydroxyphenyl)-Anthranilic Acid [cytosol] → N-(2-Methyl-3-Chloro-5-Hydroxyphenyl)-Anthranilic Acid [extracellular space]

Subsystem: Transport, extracellular